# Cardiolipin Biosynthesis CL(18:2(9Z,12Z)/20:5(5Z,8Z,11Z,14Z,17Z)/20:2(11Z,14Z)/20:2(11Z,14Z)) (SMP0658465)

Organism: Rattus norvegicus
Category: Metabolite Pathway / Metabolic

## Summary
Cardiolipin (CL) is an important component of the inner mitochondrial membrane where it constitutes about 20% of the total lipid composition. It is essential for the optimal function of numerous enzymes that are involved in mitochondrial energy metabolism (Wikipedia). Cardiolipin biosynthesis occurs mainly in the mitochondria, but there also exists an alternative synthesis route for CDP-diacylglycerol that takes place in the endoplasmic reticulum. This second route may supplement this pathway. All membrane-localized enzymes are coloured dark green in the image. First, dihydroxyacetone phosphate (or glycerone phosphate) from glycolysis is used by the cytosolic enzyme glycerol-3-phosphate dehydrogenase [NAD(+)] to synthesize sn-glycerol 3-phosphate. Second, the mitochondrial outer membrane enzyme glycerol-3-phosphate acyltransferase esterifies an acyl-group to the sn-1 position of sn-glycerol 3-phosphate to form 1-acyl-sn-glycerol 3-phosphate (lysophosphatidic acid or LPA). Third, the enzyme 1-acyl-sn-glycerol-3-phosphate acyltransferase converts LPA into phosphatidic acid (PA or 1,2-diacyl-sn-glycerol 3-phosphate) by esterifying an acyl-group to the sn-2 position of the glycerol backbone. PA is then transferred to the inner mitochondrial membrane to continue cardiolipin synthesis. Fourth, magnesium-dependent phosphatidate cytidylyltransferase catalyzes the conversion of PA into CDP-diacylglycerol. Fifth, CDP-diacylglycerol--glycerol-3-phosphate 3-phosphatidyltransferase synthesizes phosphatidylglycerophosphate (PGP). Sixth, phosphatidylglycerophosphatase and protein-tyrosine phosphatase dephosphorylates PGP to form phosphatidylglycerol (PG). Last, cardiolipin synthase catalyzes the synthesis of cardiolipin by transferring a phosphatidyl group from a second CDP-diacylglycerol to PG. It requires a divalent metal cation cofactor.

## References
PMID 15057822, PMID 22673903, PMID 15489334, PMID 15632090